Novobiocin biosynthesis in Legionella pneumophila subsp. pneumophila (strain Philadelphia 1 / ATCC 33152 / DSM 7513)
Subsystem of Path2Models BMID000000140877, a genome-scale metabolic model of Legionella pneumophila subsp. pneumophila (strain Philadelphia 1 / ATCC 33152 / DSM 7513). It holds 1 reaction and 3 genes.
The model assigns no subsystems; reactions are grouped by the KEGG pathway of their KEGG reaction, so a group may be only a fragment of its pathway. Arrows are two-way because the pipeline did not curate directions.

1. L-tyrosine:2-oxoglutarate aminotransferase (MNXR32524_i), EC 2.6.1.1, 2.6.1.5, 2.6.1.57, 2.6.1.9
   2-oxoglutarate + L-tyrosine zwitterion <-> 3-(4-hydroxyphenyl)pyruvate + L-glutamate  (intracellular)
   Genes: lpg0070 or lpg1198 or lpg1998